Glycerophospholipid Metabolism in Escherichia coli (genome 562.46750) (part 2 of 2)
Subsystem of BiGGr 562_46750, a genome-scale metabolic model of Escherichia coli (genome 562.46750). It holds 246 reactions and 26 genes.
The model file names no subsystems; reactions are grouped by the subsystem or pathway that their identifiers have in BiGG, VMH, KEGG or MetaCyc, so a group may be only a fragment of its pathway.

- CDP-1,2-dioctadecanoylglycerol + H2O => 1,2-dioctadecanoyl-sn-glycerol 3-phosphate + cytidine 5'-monophosphate(2-) + 2 hydron in the cytosol. CDP-Diacylglycerol pyrophostatase (n-C18:0), encoded by HAKCLJGL_05159.
- CDP-1,2-ditetradecanoylglycerol + H2O => cytidine 5'-monophosphate(2-) + 2 hydron + 1,2-dimyrsitoylphosphatidate(2-) in the cytosol. CDP-Diacylglycerol pyrophostatase (n-C14:0), encoded by HAKCLJGL_05159.
- CDP-1,2-dioctadec-11-enoylglycerol + L-serine => Phosphatidylserine (dioctadec-11-enoyl, n-C18:1) + cytidine 5'-monophosphate(2-) + hydron in the cytosol. Phosphatidylserine syntase (n-C18:1), encoded by HAKCLJGL_01249.
- CDP-1,2-dihexadec-9-enoylglycerol + L-serine => Phosphatidylserine (dihexadec-9-enoyl, n-C16:1) + cytidine 5'-monophosphate(2-) + hydron in the cytosol. Phosphatidylserine syntase (n-C16:1), encoded by HAKCLJGL_01249.
- CDP-dipalmitoyl-sn-glycerol(2-) + L-serine => Phosphatidylserine (dihexadecanoyl, n-C16:0) + cytidine 5'-monophosphate(2-) + hydron in the cytosol. Phosphatidylserine syntase (n-C16:0), encoded by HAKCLJGL_01249.
- CDP-1,2-ditetradec-7-enoylglycerol + L-serine => Phosphatidylserine (ditetradec-7-enoyl, n-C14:1) + cytidine 5'-monophosphate(2-) + hydron in the cytosol. Phosphatidylserine syntase (n-C14:1), encoded by HAKCLJGL_01249.
- 1-(sn-glycero-3-O-phosphonato)-1D-myo-inositol + H2O => sn-glycerol 3-phosphate(2-) + hydron + myo-inositol in the cytosol. Glycerophosphodiester phosphodiesterase (Glycerophosphoinositol) (EC 3.1.4.44), encoded by HAKCLJGL_00388.
- choline alfoscerate + H2O => choline + sn-glycerol 3-phosphate(2-) + hydron in the periplasm. Glycerophosphodiester phosphodiesterase (Glycerophosphocholine) (EC 3.1.4.2, 3.1.4.46), encoded by HAKCLJGL_01589.
- 1-(sn-glycero-3-O-phosphonato)-1D-myo-inositol + H2O => sn-glycerol 3-phosphate(2-) + hydron + myo-inositol in the periplasm. Glycerophosphodiester phosphodiesterase (Glycerophosphoinositol) (EC 3.1.4.44), encoded by HAKCLJGL_01589.
- sn-glycero-3-phosphoserine(1-) + H2O => sn-glycerol 3-phosphate(2-) + hydron + L-serine in the periplasm. Glycerophosphodiester phosphodiesterase (Glycerophosphoserine) (EC 3.1.4.46), encoded by HAKCLJGL_01589.
- Phosphatidylethanolamine (ditetradecanoyl, n-C14:0) + H2O => PE(0:0/14:0) + hydron + tetradecanoate in the periplasm. Phospholipase A1 (phosphatidylethanolamine, n-C14:0) (periplasm), encoded by HAKCLJGL_05261.
- PE(0:0/14:0) + H2O => glycerophosphatidylethanolamine + hydron + tetradecanoate in the cytosol. Lysophospholipase L2 (2-acylglycerophosphoethanolamine, n-C14:0), encoded by HAKCLJGL_05257.
- H2O + 1,2-dihexadecanoyl-sn-glycero-3-phosphoethanolamine zwitterion => 2-hexadecanoyl-sn-glycero-3-phosphoethanolamine zwitterion + hydron + hexadecanoate in the periplasm. Phospholipase A1 (phosphatidylethanolamine, n-C16:0) (periplasm) (EC 3.1.1.32), encoded by HAKCLJGL_05261.
- Phosphatidylethanolamine (dihexadec-9enoyl, n-C16:1) + H2O => 2-Acyl-sn-glycero-3-phosphoethanolamine (n-C16:1) + hydron + palmitoleate in the periplasm. Phospholipase A1 (phosphatidylethanolamine, n-C16:1) (periplasm), encoded by HAKCLJGL_05261.
- 2-octadecanoyl-sn-glycero-3-phosphoethanolamine + H2O => glycerophosphatidylethanolamine + hydron + octadecanoate in the cytosol. Lysophospholipase L2 (2-acylglycerophosphoethanolamine, n-C18:0) (EC 3.1.1.5), encoded by HAKCLJGL_05257.
- 2-Acyl-sn-glycero-3-phosphoglycerol (n-C16:1) + H2O => sn-glycero-3-phosphoglycerol(1-) + hydron + palmitoleate in the cytosol. Lysophospholipase L2 (2-acylglycerophosphoglycerol, n-C16:1), encoded by HAKCLJGL_05257.
- 2-Acyl-sn-glycero-3-phosphoglycerol (n-C18:1) + H2O => sn-glycero-3-phosphoglycerol(1-) + hydron + oleate in the cytosol. Lysophospholipase L2 (2-acylglycerophosphoglycerol, n-C18:1), encoded by HAKCLJGL_05257.
- 2-Acyl-sn-glycero-3-phosphoethanolamine (n-C14:1) + H2O => glycerophosphatidylethanolamine + hydron + myristoleate in the cytosol. Lysophospholipase L2 (2-acylglycerophosphoethanolamine, n-C14:1), encoded by HAKCLJGL_05257.
- 2-Acyl-sn-glycero-3-phosphoethanolamine (n-C16:1) + H2O => glycerophosphatidylethanolamine + hydron + palmitoleate in the cytosol. Lysophospholipase L2 (2-acylglycerophosphoethanolamine, n-C16:1), encoded by HAKCLJGL_05257.
- 2-Acyl-sn-glycero-3-phosphoethanolamine (n-C18:1) + H2O => glycerophosphatidylethanolamine + hydron + oleate in the cytosol. Lysophospholipase L2 (2-acylglycerophosphoethanolamine, n-C18:1), encoded by HAKCLJGL_05257.
- 2-Acyl-sn-glycero-3-phosphoglycerol (n-C18:0) + H2O => sn-glycero-3-phosphoglycerol(1-) + hydron + octadecanoate in the cytosol. Lysophospholipase L2 (2-acylglycerophosphoglycerol, n-C18:0), encoded by HAKCLJGL_05257.
- 2-Acyl-sn-glycero-3-phosphoglycerol (n-C14:1) + H2O => sn-glycero-3-phosphoglycerol(1-) + hydron + myristoleate in the cytosol. Lysophospholipase L2 (2-acylglycerophosphoglycerol, n-C14:1), encoded by HAKCLJGL_05257.
- Phosphatidylethanolamine (didodecanoyl, n-C12:0) + H2O => 2-Acyl-sn-glycero-3-phosphoethanolamine (n-C12:0) + dodecanoate + hydron in the periplasm. Phospholipase A1 (phosphatidylethanolamine, n-C12:0) (periplasm), encoded by HAKCLJGL_05261.
- Phosphatidylethanolamine (dioctadec-11-enoyl, n-C18:1) + H2O => 2-Acyl-sn-glycero-3-phosphoethanolamine (n-C18:1) + hydron + oleate in the periplasm. Phospholipase A1 (phosphatidylethanolamine, n-C18:1) (periplasm), encoded by HAKCLJGL_05261.
- Phosphatidylglycerophosphate (ditetradecanoyl, n-C14:0) + H2O => Phosphatidylglycerol (ditetradecanoyl, n-C14:0) + phosphate in the periplasm. Phosphatidylglycerol phosphate phosphatase (periplasm, n-C14:0), encoded by HAKCLJGL_04207 or HAKCLJGL_02520.
- Phosphatidylglycerol (ditetradecanoyl, n-C14:0) + H2O => 2-Acyl-sn-glycero-3-phosphoglycerol (n-C14:0) + hydron + tetradecanoate in the periplasm. Phospholipase A1 (phosphatidylglycerol, n-C14:0) (periplasm), encoded by HAKCLJGL_05261.
- Phosphatidylglycerol (ditetradecanoyl, n-C14:0) + H2O => 1-tetradecanoyl-sn-glycero-3-phospho-(1'-sn-glycerol)(1-) + hydron + tetradecanoate in the periplasm. Phospholipase A2 (phosphatidylglycerol, n-C14:0) (periplasm), encoded by HAKCLJGL_05261.
- 1-tetradecanoyl-sn-glycero-3-phospho-(1'-sn-glycerol)(1-) + H2O => sn-glycero-3-phosphoglycerol(1-) + hydron + tetradecanoate in the periplasm. Lysophospholipase L1 (2-acylglycerophosphoglycerol, n-C14:0) (periplasm), encoded by HAKCLJGL_04121.
- sn-glycero-3-phosphoglycerol(1-) + H2O => sn-glycerol 3-phosphate(2-) + glycerol + hydron in the periplasm. Glycerophosphodiester phosphodiesterase (Glycerophosphoglycerol) (EC 3.1.4.46), encoded by HAKCLJGL_01589.
- 2 Phosphatidylglycerol (dioctadecanoyl, n-C18:0) <=> Cardiolipin (tetraoctadecanoyl, n-C18:0) + glycerol in the periplasm. Cardiolipin synthase (periplasmic, n-C18:0), encoded by HAKCLJGL_02949 or HAKCLJGL_03801.
- Cardiolipin (tetraoctadecanoyl, n-C18:0) + H2O => 1,2-dioctadecanoyl-sn-glycerol 3-phosphate + Phosphatidylglycerol (dioctadecanoyl, n-C18:0) + hydron in the periplasm. Cardiolipin hydrolase (periplasm, n-C18:0), no gene assigned.
- 1,2-dioctadecanoyl-sn-glycerol 3-phosphate + H2O => 1,2-dioctadecanoyl-sn-glycerol + phosphate in the periplasm. Phosphatidate phosphatase (periplasmic, n-C18:0), encoded by HAKCLJGL_02520.
- 1,2-dioctadecanoyl-sn-glycerol 3-phosphate + H2O => 1-stearoyl-sn-glycero-3-phosphate(2-) + hydron + octadecanoate in the periplasm. Phospholipase A2 (phosphatidate, n-C18:0) (periplasm), encoded by HAKCLJGL_05261.
- 1-stearoyl-sn-glycero-3-phosphate(2-) + H2O => sn-glycerol 3-phosphate(2-) + hydron + octadecanoate in the periplasm. Lysophospholipase L1 (2-acylglycerophosphotidate, n-C18:0) (periplasm) (EC 3.1.1.5), encoded by HAKCLJGL_04121.
- 1,2-dioctadecanoyl-sn-glycerol 3-phosphate + H2O => 2-octadecanoyl-sn-glycerol 3-phosphate + octadecanoate in the periplasm. Phospholipase A1 (phosphatidate, n-C18:0) (periplasm), encoded by HAKCLJGL_05261.
- Phosphatidylglycerol (dioctadecanoyl, n-C18:0) + H2O => 2-Acyl-sn-glycero-3-phosphoglycerol (n-C18:0) + hydron + octadecanoate in the periplasm. Phospholipase A1 (phosphatidylglycerol, n-C18:0) (periplasm), encoded by HAKCLJGL_05261.
- Phosphatidylglycerol (dioctadecanoyl, n-C18:0) + H2O => 1-octadecanoyl-sn-glycero-3-phospho-(1'-sn-glycerol)(1-) + hydron + octadecanoate in the periplasm. Phospholipase A2 (phosphatidylglycerol, n-C18:0) (periplasm), encoded by HAKCLJGL_05261.
- 1-octadecanoyl-sn-glycero-3-phospho-(1'-sn-glycerol)(1-) + H2O => sn-glycero-3-phosphoglycerol(1-) + hydron + octadecanoate in the periplasm. Lysophospholipase L1 (2-acylglycerophosphoglycerol, n-C18:0) (periplasm), encoded by HAKCLJGL_04121.
- 2 Phosphatidylglycerol (dioctadec-11-enoyl, n-C18:1) <=> Cardiolipin (tetraoctadec-11-enoyl, n-C18:1) + glycerol in the periplasm. Cardiolipin synthase (periplasmic, n-C18:1), encoded by HAKCLJGL_02949 or HAKCLJGL_03801.
- Cardiolipin (tetraoctadec-11-enoyl, n-C18:1) + H2O => 1,2-dioctadec-11-enoyl-sn-glycerol 3-phosphate + Phosphatidylglycerol (dioctadec-11-enoyl, n-C18:1) + hydron in the periplasm. Cardiolipin hydrolase (periplasm, n-C18:1), no gene assigned.
- 1,2-dioctadec-11-enoyl-sn-glycerol 3-phosphate + H2O => 2-octadec-11-enoyl-sn-glycerol 3-phosphate + oleate in the periplasm. Phospholipase A1 (phosphatidate, n-C18:1) (periplasm), encoded by HAKCLJGL_05261.
- 1,2-dioctadec-11-enoyl-sn-glycerol 3-phosphate + H2O => 1-octadec-11-enoyl-sn-glycerol 3-phosphate + hydron + oleate in the periplasm. Phospholipase A2 (phosphatidate, n-C18:1) (periplasm), encoded by HAKCLJGL_05261.
- 1-octadec-11-enoyl-sn-glycerol 3-phosphate + H2O => sn-glycerol 3-phosphate(2-) + hydron + oleate in the periplasm. Lysophospholipase L1 (2-acylglycerophosphotidate, n-C18:1) (periplasm), encoded by HAKCLJGL_04121.
- 1,2-dioctadec-11-enoyl-sn-glycerol 3-phosphate + H2O => 1,2-di-[(11Z)-octadecenoyl]glycerol + phosphate in the periplasm. Phosphatidate phosphatase (periplasmic, n-C18:1), encoded by HAKCLJGL_02520.
- Phosphatidylglycerol (dioctadec-11-enoyl, n-C18:1) + H2O => 2-Acyl-sn-glycero-3-phosphoglycerol (n-C18:1) + hydron + oleate in the periplasm. Phospholipase A1 (phosphatidylglycerol, n-C18:1) (periplasm), encoded by HAKCLJGL_05261.
- Phosphatidylglycerol (dioctadec-11-enoyl, n-C18:1) + H2O => 1-Acyl-sn-glycero-3-phosphoglycerol (n-C18:1) + hydron + oleate in the periplasm. Phospholipase A2 (phosphatidylglycerol, n-C18:1) (periplasm), encoded by HAKCLJGL_05261.
- 1-Acyl-sn-glycero-3-phosphoglycerol (n-C18:1) + H2O => sn-glycero-3-phosphoglycerol(1-) + hydron + oleate in the periplasm. Lysophospholipase L1 (2-acylglycerophosphoglycerol, n-C18:1) (periplasm), encoded by HAKCLJGL_04121.
- 2 Phosphatidylglycerol (didodecanoyl, n-C12:0) <=> Cardiolipin (tetradodecanoyl, n-C12:0) + glycerol in the periplasm. Cardiolipin synthase (periplasmic, n-C12:0), encoded by HAKCLJGL_03801 or HAKCLJGL_02949.
- Cardiolipin (tetradodecanoyl, n-C12:0) + H2O => 1,2-didodecanoyl-sn-glycerol 3-phosphate + Phosphatidylglycerol (didodecanoyl, n-C12:0) + hydron in the periplasm. Cardiolipin hydrolase (periplasm, n-C12:0), no gene assigned.
- 1,2-didodecanoyl-sn-glycerol 3-phosphate + H2O => 1,2-dilauroyl-sn-glycerol + phosphate in the periplasm. Phosphatidate phosphatase (periplasmic, n-C12:0), encoded by HAKCLJGL_02520.
- 1,2-didodecanoyl-sn-glycerol 3-phosphate + H2O => 1-lauroyl-sn-glycerol 3-phosphate(2-) + dodecanoate + hydron in the periplasm. Phospholipase A2 (phosphatidate, n-C12:0) (periplasm), encoded by HAKCLJGL_05261.
- 1-lauroyl-sn-glycerol 3-phosphate(2-) + H2O => dodecanoate + sn-glycerol 3-phosphate(2-) + hydron in the periplasm. Lysophospholipase L1 (2-acylglycerophosphotidate, n-C12:0) (periplasm) (EC 3.1.1.5), encoded by HAKCLJGL_04121.
- 1,2-didodecanoyl-sn-glycerol 3-phosphate + H2O => 2-dodecanoyl-sn-glycerol 3-phosphate + dodecanoate in the periplasm. Phospholipase A1 (phosphatidate, n-C12:0) (periplasm), encoded by HAKCLJGL_05261.
- Phosphatidylglycerol (didodecanoyl, n-C12:0) + H2O => 2-Acyl-sn-glycero-3-phosphoglycerol (n-C12:0) + dodecanoate + hydron in the periplasm. Phospholipase A1 (phosphatidylglycerol, n-C12:0) (periplasm), encoded by HAKCLJGL_05261.
- Phosphatidylglycerol (didodecanoyl, n-C12:0) + H2O => 1-Acyl-sn-glycero-3-phosphoglycerol (n-C12:0) + dodecanoate + hydron in the periplasm. Phospholipase A2 (phosphatidylglycerol, n-C12:0) (periplasm), encoded by HAKCLJGL_05261.
- 1-Acyl-sn-glycero-3-phosphoglycerol (n-C12:0) + H2O => dodecanoate + sn-glycero-3-phosphoglycerol(1-) + hydron in the periplasm. Lysophospholipase L1 (2-acylglycerophosphoglycerol, n-C12:0) (periplasm), encoded by HAKCLJGL_04121.
- 2 Phosphatidylglycerol (dihexadecanoyl, n-C16:0) <=> Cardiolipin (tetrahexadecanoyl, n-C16:0) + glycerol in the periplasm. Cardiolipin synthase (periplasmic, n-C16:0), encoded by HAKCLJGL_03801 or HAKCLJGL_02949.
- Cardiolipin (tetrahexadecanoyl, n-C16:0) + H2O => Phosphatidylglycerol (dihexadecanoyl, n-C16:0) + hydron + 1,2-dihexadecanoyl-sn-glycerol-3-phosphate(2-) in the periplasm. Cardiolipin hydrolase (periplasm, n-C16:0), no gene assigned.
- Phosphatidylglycerol (dihexadecanoyl, n-C16:0) + H2O => 1-hexadecanoyl-sn-glycero-3-phospho-(1'-sn-glycerol)(1-) + hydron + hexadecanoate in the periplasm. Phospholipase A2 (phosphatidylglycerol, n-C16:0) (periplasm), encoded by HAKCLJGL_05261.
- 1-hexadecanoyl-sn-glycero-3-phospho-(1'-sn-glycerol)(1-) + H2O => sn-glycero-3-phosphoglycerol(1-) + hydron + hexadecanoate in the periplasm. Lysophospholipase L1 (2-acylglycerophosphoglycerol, n-C16:0) (periplasm), encoded by HAKCLJGL_04121.
- Phosphatidylglycerol (dihexadecanoyl, n-C16:0) + H2O => 2-Acyl-sn-glycero-3-phosphoglycerol (n-C16:0) + hydron + hexadecanoate in the periplasm. Phospholipase A1 (phosphatidylglycerol, n-C16:0) (periplasm), encoded by HAKCLJGL_05261.
- H2O + 1,2-dihexadecanoyl-sn-glycerol-3-phosphate(2-) => 1,2-dipalmitoyl-sn-glycerol + phosphate in the periplasm. Phosphatidate phosphatase (periplasmic, n-C16:0) (EC 3.1.3.4), encoded by HAKCLJGL_02520.
- H2O + 1,2-dihexadecanoyl-sn-glycerol-3-phosphate(2-) => 1-palmitoyl-sn-glycerol 3-phosphate(2-) + hydron + hexadecanoate in the periplasm. Phospholipase A2 (phosphatidate, n-C16:0) (periplasm) (EC 3.1.1.4), encoded by HAKCLJGL_05261.
- 1-palmitoyl-sn-glycerol 3-phosphate(2-) + H2O => sn-glycerol 3-phosphate(2-) + hydron + hexadecanoate in the periplasm. Lysophospholipase L1 (2-acylglycerophosphotidate, n-C16:0) (periplasm) (EC 3.1.1.5), encoded by HAKCLJGL_04121.
- H2O + 1,2-dihexadecanoyl-sn-glycerol-3-phosphate(2-) => 2-hexadecanoyl-sn-glycerol 3-phosphate + hexadecanoate in the periplasm. Phospholipase A1 (phosphatidate, n-C16:0) (periplasm), encoded by HAKCLJGL_05261.
- 2 Phosphatidylglycerol (dihexadec-9-enoyl, n-C16:1) <=> Cardiolipin (tetrahexadec-9-enoyl, n-C16:1) + glycerol in the periplasm. Cardiolipin synthase (periplasmic, n-C16:1), encoded by HAKCLJGL_02949 or HAKCLJGL_03801.
- Cardiolipin (tetrahexadec-9-enoyl, n-C16:1) + H2O => 1,2-dihexadec-9-enoyl-sn-glycerol 3-phosphate + Phosphatidylglycerol (dihexadec-9-enoyl, n-C16:1) + hydron in the periplasm. Cardiolipin hydrolase (periplasm, n-C16:1), no gene assigned.
- 1,2-dihexadec-9-enoyl-sn-glycerol 3-phosphate + H2O => 1,2-di-palmitoleoyl-2-sn-glycerol + phosphate in the periplasm. Phosphatidate phosphatase (periplasmic, n-C16:1), encoded by HAKCLJGL_02520.
- 1,2-dihexadec-9-enoyl-sn-glycerol 3-phosphate + H2O => 1-hexadec-9-enoyl-sn-glycerol 3-phosphate + hydron + palmitoleate in the periplasm. Phospholipase A2 (phosphatidate, n-C16:1) (periplasm), encoded by HAKCLJGL_05261.
- 1-hexadec-9-enoyl-sn-glycerol 3-phosphate + H2O => sn-glycerol 3-phosphate(2-) + hydron + palmitoleate in the periplasm. Lysophospholipase L1 (2-acylglycerophosphotidate, n-C16:1) (periplasm), encoded by HAKCLJGL_04121.
- 1,2-dihexadec-9-enoyl-sn-glycerol 3-phosphate + H2O => 2-hexadec-9-enoyl-sn-glycerol 3-phosphate + palmitoleate in the periplasm. Phospholipase A1 (phosphatidate, n-C16:1) (periplasm), encoded by HAKCLJGL_05261.
- Phosphatidylglycerol (dihexadec-9-enoyl, n-C16:1) + H2O => 2-Acyl-sn-glycero-3-phosphoglycerol (n-C16:1) + hydron + palmitoleate in the periplasm. Phospholipase A1 (phosphatidylglycerol, n-C16:1) (periplasm), encoded by HAKCLJGL_05261.
- Phosphatidylglycerol (dihexadec-9-enoyl, n-C16:1) + H2O => 1-Acyl-sn-glycero-3-phosphoglycerol (n-C16:1) + hydron + palmitoleate in the periplasm. Phospholipase A2 (phosphatidylglycerol, n-C16:1) (periplasm), encoded by HAKCLJGL_05261.
- 1-Acyl-sn-glycero-3-phosphoglycerol (n-C16:1) + H2O => sn-glycero-3-phosphoglycerol(1-) + hydron + palmitoleate in the periplasm. Lysophospholipase L1 (2-acylglycerophosphoglycerol, n-C16:1) (periplasm), encoded by HAKCLJGL_04121.
- 2 Phosphatidylglycerol (ditetradecanoyl, n-C14:0) <=> Cardiolipin (tetratetradecanoyl, n-C14:0) + glycerol in the periplasm. Cardiolipin synthase (periplasmic, n-C14:0), encoded by HAKCLJGL_02949 or HAKCLJGL_03801.
- Cardiolipin (tetratetradecanoyl, n-C14:0) + H2O => Phosphatidylglycerol (ditetradecanoyl, n-C14:0) + hydron + 1,2-dimyrsitoylphosphatidate(2-) in the periplasm. Cardiolipin hydrolase (periplasm, n-C14:0), no gene assigned.
- H2O + 1,2-dimyrsitoylphosphatidate(2-) => 1,2 ditetradecanoylglycerol + phosphate in the periplasm. Phosphatidate phosphatase (periplasmic, n-C14:0), encoded by HAKCLJGL_02520.
- H2O + 1,2-dimyrsitoylphosphatidate(2-) => 1-tetradecanoyl-sn-glycerol 3-phosphate + hydron + tetradecanoate in the periplasm. Phospholipase A2 (phosphatidate, n-C14:0) (periplasm), encoded by HAKCLJGL_05261.
- 1-tetradecanoyl-sn-glycerol 3-phosphate + H2O => sn-glycerol 3-phosphate(2-) + hydron + tetradecanoate in the periplasm. Lysophospholipase L1 (2-acylglycerophosphotidate, n-C14:0) (periplasm), encoded by HAKCLJGL_04121.
- H2O + 1,2-dimyrsitoylphosphatidate(2-) => 2-tetradecanoyl-sn-glycerol 3-phosphate + tetradecanoate in the periplasm. Phospholipase A1 (phosphatidate, n-C14:0) (periplasm), encoded by HAKCLJGL_05261.
- 2 Phosphatidylglycerol (ditetradec-7-enoyl, n-C14:1) <=> Cardiolipin (tetratetradec-7-enoyl, n-C14:1) + glycerol in the periplasm. Cardiolipin synthase (periplasmic, n-C14:1), encoded by HAKCLJGL_02949 or HAKCLJGL_03801.
- Cardiolipin (tetratetradec-7-enoyl, n-C14:1) + H2O => 1,2-ditetradec-7-enoyl-sn-glycerol 3-phosphate + Phosphatidylglycerol (ditetradec-7-enoyl, n-C14:1) + hydron in the periplasm. Cardiolipin hydrolase (periplasm, n-C14:1), no gene assigned.
- 1,2-ditetradec-7-enoyl-sn-glycerol 3-phosphate + H2O => 1,2-di-(7Z-tetradecenoyl)-sn-glycerol + phosphate in the periplasm. Phosphatidate phosphatase (periplasmic, n-C14:1), encoded by HAKCLJGL_02520.
- 1,2-ditetradec-7-enoyl-sn-glycerol 3-phosphate + H2O => 1-tetradec-7-enoyl-sn-glycerol 3-phosphate + hydron + myristoleate in the periplasm. Phospholipase A2 (phosphatidate, n-C14:1) (periplasm), encoded by HAKCLJGL_05261.
- 1-tetradec-7-enoyl-sn-glycerol 3-phosphate + H2O => sn-glycerol 3-phosphate(2-) + hydron + myristoleate in the periplasm. Lysophospholipase L1 (2-acylglycerophosphotidate, n-C14:1) (periplasm), encoded by HAKCLJGL_04121.
- 1,2-ditetradec-7-enoyl-sn-glycerol 3-phosphate + H2O => 2-tetradec-7-enoyl-sn-glycerol 3-phosphate + myristoleate in the periplasm. Phospholipase A1 (phosphatidate, n-C14:1) (periplasm), encoded by HAKCLJGL_05261.
- Phosphatidylglycerol (ditetradec-7-enoyl, n-C14:1) + H2O => 2-Acyl-sn-glycero-3-phosphoglycerol (n-C14:1) + hydron + myristoleate in the periplasm. Phospholipase A1 (phosphatidylglycerol, n-C14:1) (periplasm), encoded by HAKCLJGL_05261.
- Phosphatidylglycerol (ditetradec-7-enoyl, n-C14:1) + H2O => 1-Acyl-sn-glycero-3-phosphoglycerol (n-C14:1) + hydron + myristoleate in the periplasm. Phospholipase A2 (phosphatidylglycerol, n-C14:1) (periplasm), encoded by HAKCLJGL_05261.
- 1-Acyl-sn-glycero-3-phosphoglycerol (n-C14:1) + H2O => sn-glycero-3-phosphoglycerol(1-) + hydron + myristoleate in the periplasm. Lysophospholipase L1 (2-acylglycerophosphoglycerol, n-C14:1) (periplasm), encoded by HAKCLJGL_04121.
- Phosphatidylglycerophosphate (ditetradec-7-enoyl, n-C14:1) + H2O => Phosphatidylglycerol (ditetradec-7-enoyl, n-C14:1) + phosphate in the periplasm. Phosphatidylglycerol phosphate phosphatase (periplasm, n-C14:1), encoded by HAKCLJGL_04207 or HAKCLJGL_02520.
- Phosphatidylglycerophosphate (dihexadecanoyl, n-C16:0) + H2O => Phosphatidylglycerol (dihexadecanoyl, n-C16:0) + phosphate in the periplasm. Phosphatidylglycerol phosphate phosphatase (periplasm, n-C16:0), encoded by HAKCLJGL_04207 or HAKCLJGL_02520.
- Phosphatidylglycerophosphate (dioctadecanoyl, n-C18:0) + H2O => Phosphatidylglycerol (dioctadecanoyl, n-C18:0) + phosphate in the periplasm. Phosphatidylglycerol phosphate phosphatase (periplasm, n-C18:0), encoded by HAKCLJGL_04207 or HAKCLJGL_02520.
- H2O + 1,2-distearoylphosphatidylethanolamine zwitterion => 2-octadecanoyl-sn-glycero-3-phosphoethanolamine + hydron + octadecanoate in the periplasm. Phospholipase A1 (phosphatidylethanolamine, n-C18:0) (periplasm) (EC 3.1.1.32), encoded by HAKCLJGL_05261.
- 2-tetradec-7-enoyl-sn-glycerol 3-phosphate + H2O => sn-glycerol 3-phosphate(2-) + 2 hydron + myristoleate in the cytosol. Lysophospholipase L2 (2-acylglycerophosphotidate, n-C14:1), encoded by HAKCLJGL_05257.
- sn-glycero-3-phosphoserine(1-) + H2O => sn-glycerol 3-phosphate(2-) + hydron + L-serine in the cytosol. Glycerophosphodiester phosphodiesterase (Glycerophosphoserine) (EC 3.1.4.46), encoded by HAKCLJGL_00388.
- Phosphatidylethanolamine (ditetradec-7-enoyl, n-C14:1) + H2O => 1-Acyl-sn-glycero-3-phosphoethanolamine (n-C14:1) + hydron + myristoleate in the periplasm. Phospholipase A2 (phosphatidylethanolamine, n-C14:1) (periplasm), encoded by HAKCLJGL_05261.
- 1-Acyl-sn-glycero-3-phosphoethanolamine (n-C14:1) + H2O => glycerophosphatidylethanolamine + hydron + myristoleate in the periplasm. Lysophospholipase L1 (2-acylglycerophosphoethanolamine, n-C14:1) (periplasm), encoded by HAKCLJGL_04121.
- glycerophosphatidylethanolamine + H2O => ethanolaminium(1+) + sn-glycerol 3-phosphate(2-) + hydron in the periplasm. Glycerophosphodiester phosphodiesterase (Glycerophosphoethanolamine) (EC 3.1.4.2, 3.1.4.46), encoded by HAKCLJGL_01589.
- Phosphatidylethanolamine (dioctadec-11-enoyl, n-C18:1) + H2O => 1-Acyl-sn-glycero-3-phosphoethanolamine (n-C18:1) + hydron + oleate in the periplasm. Phospholipase A2 (phosphatidylethanolamine, n-C18:1) (periplasm), encoded by HAKCLJGL_05261.
- 1-Acyl-sn-glycero-3-phosphoethanolamine (n-C18:1) + H2O => glycerophosphatidylethanolamine + hydron + oleate in the periplasm. Lysophospholipase L1 (2-acylglycerophosphoethanolamine, n-C18:1) (periplasm), encoded by HAKCLJGL_04121.
- Phosphatidylethanolamine (ditetradecanoyl, n-C14:0) + H2O => 1-myristoyl-sn-glycero-3-phosphoethanolamine zwitterion + hydron + tetradecanoate in the periplasm. Phospholipase A2 (phosphatidylethanolamine, n-C14:0) (periplasm), encoded by HAKCLJGL_05261.
- 1-myristoyl-sn-glycero-3-phosphoethanolamine zwitterion + H2O => glycerophosphatidylethanolamine + hydron + tetradecanoate in the periplasm. Lysophospholipase L1 (2-acylglycerophosphoethanolamine, n-C14:0) (periplasm), encoded by HAKCLJGL_04121.
- H2O + 1,2-dihexadecanoyl-sn-glycero-3-phosphoethanolamine zwitterion => 1-hexadecanoyl-sn-glycero-3-phosphoethanolamine zwitterion + hydron + hexadecanoate in the periplasm. Phospholipase A2 (phosphatidylethanolamine, n-C16:0) (periplasm), encoded by HAKCLJGL_05261.
- 1-hexadecanoyl-sn-glycero-3-phosphoethanolamine zwitterion + H2O => glycerophosphatidylethanolamine + hydron + hexadecanoate in the periplasm. Lysophospholipase L1 (2-acylglycerophosphoethanolamine, n-C16:0) (periplasm), encoded by HAKCLJGL_04121.
- Phosphatidylglycerophosphate (didodecanoyl, n-C12:0) + H2O => Phosphatidylglycerol (didodecanoyl, n-C12:0) + phosphate in the periplasm. Phosphatidylglycerol phosphate phosphatase (periplasm, n-C14:0), encoded by HAKCLJGL_04207 or HAKCLJGL_02520.
- Phosphatidylglycerophosphate (dioctadec-11-enoyl, n-C18:1) + H2O => Phosphatidylglycerol (dioctadec-11-enoyl, n-C18:1) + phosphate in the periplasm. Phosphatidylglycerol phosphate phosphatase (periplasm, n-C18:1), encoded by HAKCLJGL_04207 or HAKCLJGL_02520.
- 2-hexadecanoyl-sn-glycero-3-phosphoethanolamine zwitterion + H2O => glycerophosphatidylethanolamine + hydron + hexadecanoate in the cytosol. Lysophospholipase L2 (2-acylglycerophosphoethanolamine, n-C16:0) (EC 3.1.1.5), encoded by HAKCLJGL_05257.
- 2-Acyl-sn-glycero-3-phosphoglycerol (n-C14:0) + H2O => sn-glycero-3-phosphoglycerol(1-) + hydron + tetradecanoate in the cytosol. Lysophospholipase L2 (2-acylglycerophosphoglycerol, n-C14:0), encoded by HAKCLJGL_05257.
- 2-Acyl-sn-glycero-3-phosphoglycerol (n-C16:0) + H2O => sn-glycero-3-phosphoglycerol(1-) + hydron + hexadecanoate in the cytosol. Lysophospholipase L2 (2-acylglycerophosphoglycerol, n-C16:0), encoded by HAKCLJGL_05257.
- 2-Acyl-sn-glycero-3-phosphoglycerol (n-C12:0) + H2O => dodecanoate + sn-glycero-3-phosphoglycerol(1-) + hydron in the cytosol. Lysophospholipase L2 (2-acylglycerophosphoglycerol, n-C12:0), encoded by HAKCLJGL_05257.
- Phosphatidylglycerophosphate (dihexadec-9-enoyl, n-C16:1) + H2O => Phosphatidylglycerol (dihexadec-9-enoyl, n-C16:1) + phosphate in the periplasm. Phosphatidylglycerol phosphate phosphatase (periplasm, n-C16:1), encoded by HAKCLJGL_04207 or HAKCLJGL_02520.
- Phosphatidylethanolamine (ditetradec-7-enoyl, n-C14:1) + H2O => 2-Acyl-sn-glycero-3-phosphoethanolamine (n-C14:1) + hydron + myristoleate in the periplasm. Phospholipase A1 (phosphatidylethanolamine, n-C14:1) (periplasm), encoded by HAKCLJGL_05261.
- 2-Acyl-sn-glycero-3-phosphoethanolamine (n-C12:0) + H2O => dodecanoate + glycerophosphatidylethanolamine + hydron in the cytosol. Lysophospholipase L2 (2-acylglycerophosphoethanolamine, n-C12:0), encoded by HAKCLJGL_05257.
- Phosphatidylethanolamine (didodecanoyl, n-C12:0) + H2O => PE(12:0/0:0) + dodecanoate + hydron in the periplasm. Phospholipase A2 (phosphatidylethanolamine, n-C12:0) (periplasm), encoded by HAKCLJGL_05261.
- PE(12:0/0:0) + H2O => dodecanoate + glycerophosphatidylethanolamine + hydron in the periplasm. Lysophospholipase L1 (2-acylglycerophosphoethanolamine, n-C12:0) (periplasm), encoded by HAKCLJGL_04121.
- 2-dodecanoyl-sn-glycerol 3-phosphate + H2O => dodecanoate + sn-glycerol 3-phosphate(2-) + 2 hydron in the cytosol. Lysophospholipase L2 (2-acylglycerophosphotidate, n-C12:0), encoded by HAKCLJGL_05257.
- Phosphatidylethanolamine (dihexadec-9enoyl, n-C16:1) + H2O => 1-Acyl-sn-glycero-3-phosphoethanolamine (n-C16:1) + hydron + palmitoleate in the periplasm. Phospholipase A2 (phosphatidylethanolamine, n-C16:1) (periplasm), encoded by HAKCLJGL_05261.
- 1-Acyl-sn-glycero-3-phosphoethanolamine (n-C16:1) + H2O => glycerophosphatidylethanolamine + hydron + palmitoleate in the periplasm. Lysophospholipase L1 (2-acylglycerophosphoethanolamine, n-C16:1) (periplasm), encoded by HAKCLJGL_04121.
- H2O + 1,2-distearoylphosphatidylethanolamine zwitterion => 1-stearoyl-sn-glycero-3-phosphoethanolamine + hydron + octadecanoate in the periplasm. Phospholipase A2 (phosphatidylethanolamine, n-C18:0) (periplasm), encoded by HAKCLJGL_05261.
- 1-stearoyl-sn-glycero-3-phosphoethanolamine + H2O => glycerophosphatidylethanolamine + hydron + octadecanoate in the periplasm. Lysophospholipase L1 (2-acylglycerophosphoethanolamine, n-C18:0) (periplasm), encoded by HAKCLJGL_04121.
- 2-tetradecanoyl-sn-glycerol 3-phosphate + H2O => sn-glycerol 3-phosphate(2-) + 2 hydron + tetradecanoate in the cytosol. Lysophospholipase L2 (2-acylglycerophosphotidate, n-C14:0), encoded by HAKCLJGL_05257.
- 2-hexadecanoyl-sn-glycerol 3-phosphate + H2O => sn-glycerol 3-phosphate(2-) + 2 hydron + hexadecanoate in the cytosol. Lysophospholipase L2 (2-acylglycerophosphotidate, n-C16:0), encoded by HAKCLJGL_05257.
- 2-hexadec-9-enoyl-sn-glycerol 3-phosphate + H2O => sn-glycerol 3-phosphate(2-) + 2 hydron + palmitoleate in the cytosol. Lysophospholipase L2 (2-acylglycerophosphotidate, n-C16:1), encoded by HAKCLJGL_05257.
- 2-octadecanoyl-sn-glycerol 3-phosphate + H2O => sn-glycerol 3-phosphate(2-) + 2 hydron + octadecanoate in the cytosol. Lysophospholipase L2 (2-acylglycerophosphotidate, n-C18:0), encoded by HAKCLJGL_05257.
- 2-octadec-11-enoyl-sn-glycerol 3-phosphate + H2O => sn-glycerol 3-phosphate(2-) + 2 hydron + oleate in the cytosol. Lysophospholipase L2 (2-acylglycerophosphotidate, n-C18:1), encoded by HAKCLJGL_05257.